A KEGG organism pathway
Organism: Buchnera aphidicola USDA (Myzus persicae) (Prokaryotes > Bacteria > Enterobacteria > Buchnera)
Genes are placed on KEGG's reference pathway by orthology. The organism may not use every step.

Genes
  seca (BUMPUSDA_CDS00393): Seca [K03070; EC 7.4.2.8]
  secb (BUMPUSDA_CDS00536): preprotein translocase subunit SecB [K03071]
  sece (BUMPUSDA_CDS00545): preprotein translocase subunit SecE [K03073]
  secg (BUMPUSDA_CDS00217): preprotein translocase subunit SecG [K03075]
  secy (BUMPUSDA_CDS00099): preprotein translocase subunit SecY [K03076]
  ffh (BUMPUSDA_CDS00204): Ffh [K03106; EC 3.6.5.4]
  ftsy (BUMPUSDA_CDS00561): fused signal recognition particle receptor [K03110]
  yajc (BUMPUSDA_CDS00461): preprotein translocase subunit YajC [K03210]
  yidc (BUMPUSDA_CDS00570): YidC/Oxa1 family membrane protein insertase [K03217]

This pathway is Bacterial secretion system - Buchnera aphidicola USDA (Myzus persicae).
KEGG pathway bapu03070
Class: Environmental Information Processing > Membrane transport
